One subsystem of kbase_com (YunliEricHsieh/IMIC), a genome-scale metabolic model of an organism or community that the file does not name: 3 reactions and 2 genes.
The model file names no subsystems; reactions are grouped by the subsystem or pathway that their identifiers have in BiGG, VMH, KEGG or MetaCyc, so a group may be only a fragment of its pathway.

1. sink_BIOMASS[c]
   Biomass →  (c 4)
   Genes: HLX46_RS00250 or HLX46_RS00245

Boundary reactions, extracellular space, leaves the system: Thiamin; Cd2+.

Genes: HLX46_RS00250, HLX46_RS00245

Subsystem: Sink